Tyrosine metabolism in Escherichia coli P0298942 15
Subsystem of AGORA2 Escherichia coli P0298942 15, a genome-scale metabolic model of Escherichia coli P0298942 15, version 2.01. It holds 16 reactions and 16 genes.

- 3-Hydroxyphenylacetate + proton + Nicotinamide adenine dinucleotide - reduced + O2 => (3,4-dihydroxyphenyl)acetate + Water + Nicotinamide adenine dinucleotide in the cytosol. 3-Hydroxyphenylacetate,NADH:oxygen oxidoreductase (3-hydroxylating) (EC 1.14.13.3), encoded by ECP029894215_RS25790. MetaNetX MNXR15304.
- (3,4-dihydroxyphenyl)acetate + O2 => 5-Carboxymethyl-2-hydroxymuconate semialdehyde + proton in the cytosol. 3,4-dihydroxyphenylacetate 2,3-dioxygenase (EC 1.13.11.15), encoded by ECP029894215_RS25820. MetaNetX MNXR56777.
- 5-Carboxymethyl-2-hydroxymuconate semialdehyde + Water + Nicotinamide adenine dinucleotide => 5-Carboxymethyl-2-hydroxymuconate + 2 proton + Nicotinamide adenine dinucleotide - reduced in the cytosol. 4 carboxy 2 hydroxymuconate 6 semialdehyde dehydrogenase (EC 1.1.1.312), encoded by ECP029894215_RS25825. MetaNetX MNXR56603.
- 5-Carboxymethyl-2-hydroxymuconate <=> 5-Carboxy-2-oxohept-3-enedioate in the cytosol. 5 carboxymethyl 2 hydroxymuconate delta isomerase (EC 5.3.3.10), encoded by ECP029894215_RS25815. MetaNetX MNXR81415.
- 5-Carboxy-2-oxohept-3-enedioate + proton => 2-Hydroxyhepta-2-4-dienedioate + Carbon dioxide in the cytosol. 5 carboxy 2 oxohept 3 enedioate decarboxylation (EC 4.1.1.68), encoded by ECP029894215_RS25830. MetaNetX MNXR85217.
- 2-Hydroxyhepta-2-4-dienedioate <=> 2-Oxohept-3-ene-1,7-dioate in the cytosol. 2-hydroxyhepta-2,4-diene-1,7-dioate isomerase (EC 4.1.1.68), encoded by ECP029894215_RS25830. MetaNetX MNXR85184.
- 2-Oxohept-3-ene-1,7-dioate + Water => 2,4-Dihydroxyhept-2-enedioate in the cytosol. 2-oxo-hept-3-ene-1,7-dioate hydratase (EC 4.2.1.-), encoded by ECP029894215_RS25810. MetaNetX MNXR83522.
- 2,4-Dihydroxyhept-2-enedioate => Pyruvate + Succinic semialdehyde in the cytosol. 2,4-dihydroxyhept-2-ene-1,7-dioic acid aldolase (EC 4.1.2.52), encoded by ECP029894215_RS25805. MetaNetX MNXR59271.
- 4-hydroxyphenylacetate + proton + Nicotinamide adenine dinucleotide - reduced + O2 => (3,4-dihydroxyphenyl)acetate + Water + Nicotinamide adenine dinucleotide in the cytosol. 4-hydroxyphenylacetate,nadh[c]:oxygen oxidoreductase (3-hydroxylating) (EC 1.14.13.3), encoded by ECP029894215_RS25790. MetaNetX MNXR72011.
- L-Arogenate + Nicotinamide adenine dinucleotide <=> Carbon dioxide + Nicotinamide adenine dinucleotide - reduced + L-tyrosine in the cytosol. Arogenate dehydrogenase (NAD+) (EC 1.3.1.43), encoded by 1116151.3.3146_10_23.peg. MetaNetX MNXR7251.
- S-Adenosyl-L-methionine + Nicotinamide adenine dinucleotide phosphate - reduced + L-tyrosine <=> 5-Deoxyadenosine + proton + Iminoglycine + L-methionine + Nicotinamide adenine dinucleotide phosphate + p-Cresol in the cytosol. 2-iminoacetate synthase, encoded by 1116151.3.4662.peg.
- 2-Oxoglutarate + L-tyrosine <=> 3-(4-hydroxyphenyl)pyruvate + L-glutamate in the cytosol. Tyrosine Transaminase (EC 2.6.1.1, 2.6.1.5, 2.6.1.57, 2.6.1.9), encoded by 1116151.3.1365_21.peg or 1116151.3.2576_20.peg or 1116151.3.4731_16.peg or 1116151.3.5062_21.peg. KEGG R00734; MetaNetX MNXR105000.
- 3-(4-hydroxyphenyl)pyruvate + O2 => Carbon dioxide + homogentisate in the cytosol. 4-Hydroxyphenylpyruvate:Oxygen Oxidoreductase (EC 1.13.11.27), encoded by ECP029894215_RS24965. Rhea 16192; KEGG R02521; MetaNetX MNXR94843.
- Nicotinamide adenine dinucleotide + Prephenate => 3-(4-hydroxyphenyl)pyruvate + Carbon dioxide + Nicotinamide adenine dinucleotide - reduced in the cytosol. prephenate dehydrogenase (EC 1.3.1.12), encoded by 1116151.3.3146_10_23.peg. MetaNetX MNXR4402.
- Nicotinamide adenine dinucleotide phosphate + Prephenate => 3-(4-hydroxyphenyl)pyruvate + Carbon dioxide + Nicotinamide adenine dinucleotide phosphate - reduced in the cytosol. PrephenateNADP+ oxidoreductase(decarboxylating) (EC 1.3.1.13), encoded by ECP029894215_RS15995. MetaNetX MNXR4403.
- Water + O2 + Tyramine => (4-hydroxyphenyl)acetaldehyde + Hydrogen peroxide + Ammonium in the cytosol. Tyramine:Oxygen Oxidoreductase (Deaminating) (Flavin-Containing) (Cytosol) (EC 1.4.3.21, 1.4.3.4, 1.4.9.2, 1.4.99.4), encoded by ECP029894215_RS09540. KEGG R02382; MetaNetX MNXR104996.